# Cardiolipin Biosynthesis CL(12:0/15:0/i-17:0/a-21:0) (SMP0190556)

Organism: Homo sapiens
Category: Metabolite Pathway / Metabolic

## Description
Cardiolipin (CL) is an important component of the inner mitochondrial membrane where it constitutes about 20% of the total lipid composition. It is essential for the optimal function of numerous enzymes that are involved in mitochondrial energy metabolism (Wikipedia). Cardiolipin biosynthesis occurs mainly in the mitochondria, but there also exists an alternative synthesis route for CDP-diacylglycerol that takes place in the endoplasmic reticulum. This second route may supplement this pathway. All membrane-localized enzymes are coloured dark green in the image. First, dihydroxyacetone phosphate (or glycerone phosphate) from glycolysis is used by the cytosolic enzyme glycerol-3-phosphate dehydrogenase [NAD(+)] to synthesize sn-glycerol 3-phosphate. Second, the mitochondrial outer membrane enzyme glycerol-3-phosphate acyltransferase esterifies an acyl-group to the sn-1 position of sn-glycerol 3-phosphate to form 1-acyl-sn-glycerol 3-phosphate (lysophosphatidic acid or LPA). Third, the enzyme 1-acyl-sn-glycerol-3-phosphate acyltransferase converts LPA into phosphatidic acid (PA or 1,2-diacyl-sn-glycerol 3-phosphate) by esterifying an acyl-group to the sn-2 position of the glycerol backbone. PA is then transferred to the inner mitochondrial membrane to continue cardiolipin synthesis. Fourth, magnesium-dependent phosphatidate cytidylyltransferase catalyzes the conversion of PA into CDP-diacylglycerol. Fifth, CDP-diacylglycerol--glycerol-3-phosphate 3-phosphatidyltransferase synthesizes phosphatidylglycerophosphate (PGP). Sixth, phosphatidylglycerophosphatase and protein-tyrosine phosphatase dephosphorylates PGP to form phosphatidylglycerol (PG). Last, cardiolipin synthase catalyzes the synthesis of cardiolipin by transferring a phosphatidyl group from a second CDP-diacylglycerol to PG. It requires a divalent metal cation cofactor.

## Proteins
Glycerol-3-phosphate dehydrogenase [NAD(+)], cytoplasmic (GPD1, P21695); 1-Acyl-sn-glycerol-3-phosphate acyltransferase epsilon (AGPAT5, Q9NUQ2); Phosphatidate cytidylyltransferase 2 (CDS2, O95674); CDP-diacylglycerol--glycerol-3-phosphate 3-phosphatidyltransferase, mitochondrial (PGS1, Q32NB8); Phosphatidylglycerophosphatase and protein-tyrosine phosphatase 1 (PTPMT1, Q8WUK0); Cardiolipin synthase (CRLS1, Q9UJA2); Glycerol-3-phosphate acyltransferase

## Genes in the diagram
GPAM

## Metabolites
CDP-DG(12:0/15:0); CDP-DG(i-17:0/a-21:0); Coenzyme A; Cytidine monophosphate; Cytidine triphosphate; Dihydroxyacetone phosphate; Glycerol 3-phosphate; Hydrogen Ion; Lauroyl-CoA; LysoPA(12:0/0:0); NAD; NADH; PA(12:0/15:0); Pentadecanoyl-CoA; PG(16:0/16:0); PGP(12:0/15:0); Phosphate; Pyrophosphate; Water

## Reactions among these elements
1. Dihydroxyacetone phosphate + NADH => Glycerol 3-phosphate + NAD; catalyst: Glycerol-3-phosphate dehydrogenase [NAD(+)], cytoplasmic (GPD1)
2. Lauroyl-CoA + Glycerol 3-phosphate => Coenzyme A + LysoPA(12:0/0:0); catalyst: Glycerol-3-phosphate acyltransferase (GPAM), glycerol-3-phosphate acyltransferase

## References
PMID 16678169, PMID 21173190, PMID 22409430, PMID 18238778, PMID 16460752, PMID 24549054, PMID 7772607, PMID 14702039, PMID 17974005